Mada106 (Talon-Jost/SynCom): UMP biosynthesis III
Organism: an organism or community that the file does not name
8 reactions and 6 genes.

- H2O + 2 ATP + L-Glutamine + H2CO3 → Phosphate + 2 H+ + 2 ADP + L-Glutamate + Carbamoylphosphate in the cytosol. hydrogen-carbonate:L-glutamine amido-ligase (ADP-forming, carbamate-phosphorylating) (EC 6.3.5.5, 2.7.2.9), encoded by gnl_DSMZ_unitig_0_quiver_consensus_1780842_1779238 and gnl_DSMZ_unitig_0_quiver_consensus_1781972_1780869. KEGG R00575; MetaNetX MNXR96485.
- Carbamoylphosphate + L-Aspartate ⇌ Phosphate + H+ + N-Carbamoyl-L-aspartate in the cytosol. Carbamoyl-phosphate:L-aspartate carbamoyltransferase (EC 2.1.3.2), no gene assigned. KEGG R01397; MetaNetX MNXR96080.
- H2O + S-Dihydroorotate ⇌ H+ + N-Carbamoyl-L-aspartate in the cytosol. (S)-Dihydroorotate amidohydrolase (EC 3.5.2.3), encoded by gnl_DSMZ_unitig_0_quiver_consensus_1783180_1782023. KEGG R01993; MetaNetX MNXR97428.
- NAD + S-Dihydroorotate → H+ + NADH + Orotate in the cytosol. (S)-dihydroorotate:NAD+ oxidoreductase (EC 1.3.1.14), encoded by gnl_DSMZ_unitig_0_quiver_consensus_1776615_1775692. KEGG R01869; MetaNetX MNXR97424.
- PRPP + Orotate → PPi + H+ + Orotidylic acid in the cytosol. Orotidine-5'-phosphate:diphosphate phospho-alpha-D-ribosyl-transferase (EC 2.4.2.10), encoded by gnl_DSMZ_unitig_0_quiver_consensus_2897824_2897276. KEGG R01870; MetaNetX MNXR102231.
- H+ + Orotidylic acid → CO2 + UMP in the cytosol. orotidine-5'-phosphate carboxy-lyase (UMP-forming) (EC 4.1.1.23), encoded by gnl_DSMZ_unitig_0_quiver_consensus_1775603_1774782. KEGG R00965; MetaNetX MNXR102190.
- NH3 + 2 ATP + H2CO3 → Phosphate + 2 H+ + 2 ADP + Carbamoylphosphate in the cytosol. rxn07456 (EC 6.3.5.5, 2.7.2.9), encoded by gnl_DSMZ_unitig_0_quiver_consensus_1780842_1779238 and gnl_DSMZ_unitig_0_quiver_consensus_1781972_1780869. KEGG R07641; MetaNetX MNXR96486.
- PRPP + 5-FU → PPi + 5-Fluorouridine monophosphate in the cytosol. 5-fluorouridine monophosphate:diphosphate phospho-alpha-D-ribosyl-transferase (EC 2.4.2.10), encoded by gnl_DSMZ_unitig_0_quiver_consensus_2897824_2897276. KEGG R08231; MetaNetX MNXR95071.